Cardiolipin Biosynthesis CL(i-12:0/13:0/i-20:0/22:0) (SMP0306394)

Organism: Mus musculus
Category: Metabolite Pathway / Metabolic

Description:
Cardiolipin (CL) is an important component of the inner mitochondrial membrane where it constitutes about 20% of the total lipid composition. It is essential for the optimal function of numerous enzymes that are involved in mitochondrial energy metabolism (Wikipedia). Cardiolipin biosynthesis occurs mainly in the mitochondria, but there also exists an alternative synthesis route for CDP-diacylglycerol that takes place in the endoplasmic reticulum. This second route may supplement this pathway. All membrane-localized enzymes are coloured dark green in the image. First, dihydroxyacetone phosphate (or glycerone phosphate) from glycolysis is used by the cytosolic enzyme glycerol-3-phosphate dehydrogenase [NAD(+)] to synthesize sn-glycerol 3-phosphate. Second, the mitochondrial outer membrane enzyme glycerol-3-phosphate acyltransferase esterifies an acyl-group to the sn-1 position of sn-glycerol 3-phosphate to form 1-acyl-sn-glycerol 3-phosphate (lysophosphatidic acid or LPA). Third, the enzyme 1-acyl-sn-glycerol-3-phosphate acyltransferase converts LPA into phosphatidic acid (PA or 1,2-diacyl-sn-glycerol 3-phosphate) by esterifying an acyl-group to the sn-2 position of the glycerol backbone. PA is then transferred to the inner mitochondrial membrane to continue cardiolipin synthesis. Fourth, magnesium-dependent phosphatidate cytidylyltransferase catalyzes the conversion of PA into CDP-diacylglycerol. Fifth, CDP-diacylglycerol--glycerol-3-phosphate 3-phosphatidyltransferase synthesizes phosphatidylglycerophosphate (PGP). Sixth, phosphatidylglycerophosphatase and protein-tyrosine phosphatase dephosphorylates PGP to form phosphatidylglycerol (PG). Last, cardiolipin synthase catalyzes the synthesis of cardiolipin by transferring a phosphatidyl group from a second CDP-diacylglycerol to PG. It requires a divalent metal cation cofactor.

Reactions among these elements:
1. Dihydroxyacetone phosphate + NADH => Glycerol 3-phosphate + NAD; catalyst: Glycerol-3-phosphate dehydrogenase [NAD(+)], cytoplasmic (Gpd1)
2. Isododecanoyl-CoA + Glycerol 3-phosphate => Coenzyme A + LysoPA(i-12:0/0:0); catalyst: Glycerol-3-phosphate acyltransferase

Proteins:
Glycerol-3-phosphate dehydrogenase [NAD(+)], cytoplasmic (Gpd1, P13707); Glycerol-3-phosphate dehydrogenase [NAD(+)], cytoplasmic (Gpd1, Q5DTS5); 1-Acyl-sn-glycerol-3-phosphate acyltransferase epsilon (Agpat5, Q9D1E8); 1-acyl-sn-glycerol-3-phosphate acyltransferase epsilon (Agpat5, Q8CGN6); Phosphatidate cytidylyltransferase 2 (Cds2, Q99L43); Phosphatidate cytidylyltransferase 2 (Cds2, Q6NSU1); CDP-diacylglycerol--glycerol-3-phosphate 3-phosphatidyltransferase, mitochondrial (Pgs1, Q8BHF7); CDP-diacylglycerol--glycerol-3-phosphate 3-phosphatidyltransferase, mitochondrial (Pgs1, Q8R4R7); Phosphatidylglycerophosphatase and protein-tyrosine phosphatase 1 (Ptpmt1, Q66GT5); Phosphatidylglycerophosphatase and protein-tyrosine phosphatase 1 (Ptpmt1, Q9D622); Glycerol-3-phosphate acyltransferase; Cardiolipin synthase

Genes in the diagram:
Gpam, Crls1

Metabolites:
Coenzyme A; Cytidine monophosphate; Cytidine triphosphate; Dihydroxyacetone phosphate; Glycerol 3-phosphate; Hydrogen Ion; Isododecanoyl-CoA; LysoPA(i-12:0/0:0); NAD; NADH; PG(16:0/16:0); Phosphate; Pyrophosphate; Tridecanoyl-CoA; Water

References:
PMID 3027100, PMID 3755721, PMID 3015943, PMID 1721057, PMID 16682971, PMID 16141072